38347.3 (emmamglass/PATHGENN): Biotin metabolism
Organism: Leptospira interrogans serovar Hardjo-prajitno
6 reactions and 6 genes.
The model file names no subsystems; reactions are grouped by the subsystem or pathway that their identifiers have in BiGG, VMH, KEGG or MetaCyc, so a group may be only a fragment of its pathway.
The model names genes by KEGG entries, such as lil:LA_0832. These are probably homologs, not this organism's own genes.

- BIOT + ATP -> Biotinyl-5-AMP + PPi in the cytosol. Biotin:CoA ligase (AMP-forming) (EC 6.2.1.11, 6.3.4.10, 6.3.4.11), encoded by lil:LA_0832.
- Apo-[carboxylase] + Biotinyl-5-AMP <-> Holo-[carboxylase] + AMP + 2 H+ in the cytosol. Biotinyl-5'-AMP:apo-[carboxylase] ligase (AMP-forming) (EC 6.3.4.10, 6.3.4.11, 6.3.4.15), encoded by lil:LA_0832.
- O-[S-(6-methoxycarbonylhexanoyl)pantetheine-4'-phosphoryl]-L-serine(1-) residue + H2O <-> 7-Hydroxy-7-oxoheptanoyl-[acyl-carrier protein] + Methanol in the cytosol. Pimelyl-[Acyl-Carrier Protein] Methyl Ester Hydrolase (EC 3.1.1.85), encoded by baj:BCTU_367 or nst:Nstercoris_00483.
- Pimeloyl-CoA + L-Alanine + H+ <-> 8-Amino-7-oxononanoate + CoA + CO2 in the cytosol. 6-Carboxyhexanoyl-Coa:L-Alanine C-Carboxyhexanoyltransferase (Decarboxylating) (EC 2.3.1.47), encoded by lis:LIL_11905.
- 8-Amino-7-oxononanoate + S-Adenosyl-L-methionine <-> 7-8-Diaminononanoate + S-Adenosyl-4-methylthio-2-oxobutanoate in the cytosol. 7,8-diaminonanoate transaminase (EC 2.6.1.62), encoded by lic:LIC_11778.
- ATP + CO2 + 7-8-Diaminononanoate -> Dethiobiotin + ADP + Phosphate + 3 H+ in the cytosol. 7,8-Diaminononanoate:carbon-dioxide cyclo-ligase (EC 6.3.3.3), encoded by lil:LA_2141.

Genes: lil:LA_0832, lic:LIC_11778, lil:LA_2141, baj:BCTU_367, nst:Nstercoris_00483, lis:LIL_11905